Cardiolipin Biosynthesis CL(15:0/15:0/i-22:0/23:0) (SMP0204653)

Organism: Homo sapiens
Category: Metabolic

Description:
Cardiolipin (CL) is an important component of the inner mitochondrial membrane where it constitutes about 20% of the total lipid composition. It is essential for the optimal function of numerous enzymes that are involved in mitochondrial energy metabolism (Wikipedia). Cardiolipin biosynthesis occurs mainly in the mitochondria, but there also exists an alternative synthesis route for CDP-diacylglycerol that takes place in the endoplasmic reticulum. This second route may supplement this pathway. All membrane-localized enzymes are coloured dark green in the image. First, dihydroxyacetone phosphate (or glycerone phosphate) from glycolysis is used by the cytosolic enzyme glycerol-3-phosphate dehydrogenase [NAD(+)] to synthesize sn-glycerol 3-phosphate. Second, the mitochondrial outer membrane enzyme glycerol-3-phosphate acyltransferase esterifies an acyl-group to the sn-1 position of sn-glycerol 3-phosphate to form 1-acyl-sn-glycerol 3-phosphate (lysophosphatidic acid or LPA). Third, the enzyme 1-acyl-sn-glycerol-3-phosphate acyltransferase converts LPA into phosphatidic acid (PA or 1,2-diacyl-sn-glycerol 3-phosphate) by esterifying an acyl-group to the sn-2 position of the glycerol backbone. PA is then transferred to the inner mitochondrial membrane to continue cardiolipin synthesis. Fourth, magnesium-dependent phosphatidate cytidylyltransferase catalyzes the conversion of PA into CDP-diacylglycerol. Fifth, CDP-diacylglycerol--glycerol-3-phosphate 3-phosphatidyltransferase synthesizes phosphatidylglycerophosphate (PGP). Sixth, phosphatidylglycerophosphatase and protein-tyrosine phosphatase dephosphorylates PGP to form phosphatidylglycerol (PG). Last, cardiolipin synthase catalyzes the synthesis of cardiolipin by transferring a phosphatidyl group from a second CDP-diacylglycerol to PG. It requires a divalent metal cation cofactor.

References:
PMID 16678169, PMID 21173190, PMID 22409430, PMID 18238778, PMID 24549054, PMID 7772607, PMID 14702039, PMID 17974005